A KEGG organism pathway
Organism: Burkholderia thailandensis H0587 (Prokaryotes > Bacteria > Betaproteobacteria > Burkholderia)
Derived from the reference map by orthology, which does not show that the pathway is active here.

Reactions:
* Propenoyl-CoA <=> 3-Hydroxypropionyl-CoA. 3-Hydroxypropionyl-CoA <=> Propenoyl-CoA + H2O (R03045, EC 4.2.1.17). Catalysed by enoyl-CoA hydratase: BTL_769; 3-hydroxyacyl-CoA dehydrogenase / enoyl-CoA hydratase / 3-hydroxybutyryl-CoA epimerase: BTL_306.
* 3-Oxopropanoate => Acetyl-CoA. 3-Oxopropanoate + CoA + NAD+ <=> Acetyl-CoA + CO2 + NADH + H+ (R00705, EC 1.2.1.18, 1.2.1.27). Catalysed by malonate-semialdehyde dehydrogenase (acetylating) / methylmalonate-semialdehyde dehydrogenase: mmsA (BTL_381), mmsA (BTL_4419), mmsA (BTL_4567).
* 3-Oxopropanoate => Acetyl-CoA. 3-Oxopropanoate + CoA + NADP+ <=> Acetyl-CoA + CO2 + NADPH + H+ (R00706, EC 1.2.1.18). Catalysed by malonate-semialdehyde dehydrogenase (acetylating) / methylmalonate-semialdehyde dehydrogenase: mmsA.
* 3-Oxopropanoate <=> beta-Alanine. L-Alanine + 3-Oxopropanoate <=> Pyruvate + beta-Alanine (R00907, EC 2.6.1.18). Catalysed by beta-alanine--pyruvate transaminase: BTL_1178, BTL_4420.
* beta-Alanine <=> 3-Oxopropanoate. beta-Alanine + 2-Oxoglutarate <=> 3-Oxopropanoate + L-Glutamate (R00908, EC 2.6.1.19). Catalysed by 4-aminobutyrate aminotransferase: gabT (BTL_4872).
* beta-Alanine => Pantothenate. ATP + (R)-Pantoate + beta-Alanine <=> AMP + Diphosphate + Pantothenate (R02473, EC 6.3.2.1). Catalysed by pantoate--beta-alanine ligase: panC (BTL_2844).
* L-Aspartate => beta-Alanine. L-Aspartate <=> beta-Alanine + CO2 (R00489, EC 4.1.1.11). Catalysed by aspartate 1-decarboxylase: panD (BTL_2845).
* 3-Ureidopropionate <=> beta-Alanine. 3-Ureidopropionate + H2O <=> beta-Alanine + CO2 + Ammonia (R00905, EC 3.5.1.6). Catalysed by beta-ureidopropionase / N-carbamoyl-L-amino-acid hydrolase: BTL_4308.
* 3-Aminopropanal => beta-Alanine. 3-Aminopropanal + NAD+ + H2O <=> beta-Alanine + NADH + H+ (R00904, EC 1.2.1.3). Catalysed by aldehyde dehydrogenase (NAD+): BTL_1946, BTL_2816.
* 4-Aminobutyraldehyde => 4-Aminobutanoate. 4-Aminobutyraldehyde + NAD+ + H2O <=> 4-Aminobutanoate + NADH + H+ (R02549, EC 1.2.1.19, 1.2.1.3). Catalysed by aldehyde dehydrogenase (NAD+): BTL_1946, BTL_2816; aminobutyraldehyde dehydrogenase: prr (BTL_4847).

Name of this pathway: beta-Alanine metabolism - Burkholderia thailandensis H0587
KEGG pathway btz00410
Class: Metabolism > Metabolism of other amino acids
